Histidine metabolism in Methylotenera versatilis 79
Subsystem of EMBL GEMs Methylotenera versatilis 79, a genome-scale metabolic model of Methylotenera versatilis 79. It holds 11 reactions and 12 genes.
The model file names no subsystems; reactions are grouped by the subsystem or pathway that their identifiers have in BiGG, VMH, KEGG or MetaCyc, so a group may be only a fragment of its pathway.

1. N-Formyl-L-glutamate amidohydrolase (NFORGLUAH), EC 3.5.1.68
   H2O + N-Formyl-L-glutamate -> Formate + L-Glutamate + 2 H+  (cytosol)

2. Histidinol-phosphate transaminase (HSTPT), EC 2.6.1.9
   L-Glutamate + 3-(Imidazol-4-yl)-2-oxopropyl phosphate -> 2-Oxoglutarate + L-Histidinol phosphate  (cytosol)
   Genes: WP_020166911.1

3. Histidinol-phosphatase (HISTP), EC 3.1.3.15
   H2O + L-Histidinol phosphate -> L-Histidinol + Phosphate  (cytosol)
   Genes: WP_020166639.1

4. Histidinol dehydrogenase (HISTD), EC 1.1.1.23
   H2O + L-Histidinol + 2 NAD+ -> 3 H+ + L-Histidine + 2 NADH  (cytosol)
   Genes: WP_020166912.1

5. Phosphoribosylpyrophosphate synthetase (PRPPS), EC 2.7.6.1
   ATP + Alpha-D-Ribose 5-phosphate <-> AMP + H+ + 5-Phospho-alpha-D-ribose 1-diphosphate  (cytosol)
   Genes: WP_020184149.1

6. ATP phosphoribosyltransferase (ATPPRT), EC 2.4.2.17
   ATP + 5-Phospho-alpha-D-ribose 1-diphosphate -> Diphosphate + 1-(5-Phosphoribosyl)-ATP  (cytosol)
   Genes: WP_020166913.1

7. Phosphoribosyl-ATP pyrophosphatase (PRATPP), EC 3.6.1.31
   H2O + 1-(5-Phosphoribosyl)-ATP -> H+ + Diphosphate + 1-(5-Phosphoribosyl)-AMP  (cytosol)
   Genes: WP_020166904.1

8. Phosphoribosyl-AMP cyclohydrolase (PRAMPC), EC 3.5.4.19
   H2O + 1-(5-Phosphoribosyl)-AMP -> 1-(5-Phosphoribosyl)-5-[(5-phosphoribosylamino)methylideneamino]imidazole-4-carboxamide  (cytosol)
   Genes: WP_020166905.1

9. 1-(5-phosphoribosyl)-5-[(5-phosphoribosylamino)methylideneamino)imidazole-4-carboxamide isomerase (PRMICI), EC 5.3.1.16
   1-(5-Phosphoribosyl)-5-[(5-phosphoribosylamino)methylideneamino]imidazole-4-carboxamide <-> 5-[(5-phospho-1-deoxyribulos-1-ylamino)methylideneamino]-1-(5-phosphoribosyl)imidazole-4-carboxamide  (cytosol)
   Genes: WP_020166907.1 or WP_081621887.1

10. Imidazole-glycerol-3-phosphate synthase (IG3PS), EC 4.1.3.-
   L-Glutamine + 5-[(5-phospho-1-deoxyribulos-1-ylamino)methylideneamino]-1-(5-phosphoribosyl)imidazole-4-carboxamide -> 5-Amino-1-(5-Phospho-D-ribosyl)imidazole-4-carboxamide + D-erythro-1-(Imidazol-4-yl)glycerol 3-phosphate + L-Glutamate + H+  (cytosol)
   Genes: WP_020166906.1 and WP_020166908.1

11. Imidazoleglycerol-phosphate dehydratase (IGPDH), EC 4.2.1.19
   D-erythro-1-(Imidazol-4-yl)glycerol 3-phosphate -> H2O + 3-(Imidazol-4-yl)-2-oxopropyl phosphate  (cytosol)
   Genes: WP_020166909.1